A KEGG organism pathway
Organism: Campylobacter fetus subsp. testudinum pet-3 (Prokaryotes > Bacteria > Campylobacterota > Campylobacter)
The steps and any description are KEGG's general ones. This genome's genes are matched to them by orthology.

[Reactions]
* 2-Hydroxymuconate <=> gamma-Oxalocrotonate (R03966, EC 5.3.2.6). Catalysed by 4-oxalocrotonate tautomerase: CR44_01590, CR44_07270.
* 2-Carboxy-2,5-dihydro-5-oxofuran-2-acetate <=> 2-Oxo-2,3-dihydrofuran-5-acetate. 2-Carboxy-2,5-dihydro-5-oxofuran-2-acetate <=> 2-Oxo-2,3-dihydrofuran-5-acetate + CO2 (R03470, EC 4.1.1.44). Catalysed by 4-carboxymuconolactone decarboxylase: CR44_08805.

This pathway is Benzoate degradation - Campylobacter fetus subsp. testudinum pet-3.
KEGG pathway cfp00362
Class: Metabolism > Xenobiotics biodegradation and metabolism
